A KEGG organism pathway
Organism: Chryseobacterium sp. IHB B 17019 (Prokaryotes > Bacteria > Bacteroidota > Chryseobacterium)
Derived from the reference map by orthology, which does not show that the pathway is active here.

Reactions:
* 2-Hydroxymuconate <=> gamma-Oxalocrotonate (R03966, EC 5.3.2.6). Catalysed by 4-oxalocrotonate tautomerase: ATE47_08785.
* 2-Hydroxy-5-methyl-cis,cis-muconate <=> 2-Oxo-5-methyl-cis-muconate (R05389, EC 5.3.2.6). Catalysed by 4-oxalocrotonate tautomerase: ATE47_08785.
* epsilon-Caprolactone => 6-Hydroxyhexanoic acid. epsilon-Caprolactone + H2O <=> 6-Hydroxyhexanoic acid (R03751, EC 3.1.1.17). Catalysed by gluconolactonase: ATE47_04510.

The pathway described above: Degradation of aromatic compounds - Chryseobacterium sp. IHB B 17019
KEGG pathway cih01220
Class: Pathway map
